Alternate Carbon and Nitrogen source, D Amino acids Metabolism in an organism or community that the file does not name
Subsystem of SRR9220227.asm1 (Gibbons-Lab/2021_microbiome_course_data), a genome-scale metabolic model of an organism or community that the file does not name. It holds 9 reactions and 2 genes.
The model file names no subsystems; reactions are grouped by the subsystem or pathway that their identifiers have in BiGG, VMH, KEGG or MetaCyc, so a group may be only a fragment of its pathway.

1. D Amino acid dehydrogenase  val D
   Flavin adenine dinucleotide oxidized + H2O + D Valine + 2 H+ => 3-Methyl-2-oxobutanoate + Flavin adenine dinucleotide reduced + Ammonium  (cytosol)
   Genes: k141_824_24

2. D Amino acid dehydrogenase  arg D
   D-Arginine + Flavin adenine dinucleotide oxidized + H2O => 2-Oxoarginine + Flavin adenine dinucleotide reduced + Ammonium  (cytosol)
   Genes: k141_824_24

3. D Amino acid dehydrogenase  orn D
   Flavin adenine dinucleotide oxidized + H2O + D-Ornithine => 5-Amino-2-oxopentanoate + Flavin adenine dinucleotide reduced + Ammonium  (cytosol)
   Genes: k141_824_24

4. D Amino acid dehydrogenase  pro D
   Flavin adenine dinucleotide oxidized + D-Proline => 1-Pyrroline-2-carboxylate + Flavin adenine dinucleotide reduced  (cytosol)
   Genes: k141_824_24

5. Delta1 piperideine 2 carboxylate reductase
   1-Pyrroline-2-carboxylate + 2 H+ + Nicotinamide adenine dinucleotide phosphate - reduced => Nicotinamide adenine dinucleotide phosphate + L-Proline  (cytosol)

6. D Amino acid dehydrogenase  ser D
   Flavin adenine dinucleotide oxidized + H2O + D-Serine => Flavin adenine dinucleotide reduced + Hydroxypyruvate + Ammonium  (cytosol)
   Genes: k141_824_24

7. Cysteine racemase
   L-Cysteine <=> D-Cysteine  (cytosol)
   Genes: k141_849_5

8. Methionine racemase
   L-Methionine <=> D-Methionine  (cytosol)
   Genes: k141_849_5

9. D Amino acid dehydrogenase  D met
   Flavin adenine dinucleotide oxidized + H2O + D-Methionine => 2-keto-4-methylthiobutyrate + Flavin adenine dinucleotide reduced + Ammonium  (cytosol)
   Genes: k141_824_24